Transport in an organism or community that the file does not name
Subsystem of bin69.mdl (vicru93/Community-scale-metabolic-modelling-in-AD), a genome-scale metabolic model of an organism or community that the file does not name. It holds 42 reactions and 58 genes.
The model file names no subsystems; reactions are grouped by the subsystem or pathway that their identifiers have in BiGG, VMH, KEGG or MetaCyc, so a group may be only a fragment of its pathway.

1. L-methionine R-oxide transport via ABC system (rxn05614_c0)
   H2O [cytosol] + ATP [cytosol] + L-methionine R-oxide [extracellular space] => ADP [cytosol] + Phosphate [cytosol] + H+ [cytosol] + L-methionine R-oxide [cytosol]
   Genes: bin69.fa_assembly.RAST.CDS.688 and bin69.fa_assembly.RAST.CDS.688_mRNA and bin69.fa_assembly.RAST.CDS.687_mRNA and bin69.fa_assembly.RAST.CDS.687

2. Lead (Pb+2) ABC transporter (rxn10344_c0)
   H2O [cytosol] + ATP [cytosol] + Pb [cytosol] => ADP [cytosol] + Phosphate [cytosol] + H+ [cytosol] + Pb [extracellular space]
   Genes: bin69.fa_assembly.RAST.CDS.1783 and bin69.fa_assembly.RAST.CDS.1853

3. D-xylose transport via ABC system (rxn05167_c0)
   H2O [cytosol] + ATP [cytosol] + Xylose [extracellular space] => ADP [cytosol] + Phosphate [cytosol] + H+ [cytosol] + Xylose [cytosol]
   Genes: bin69.fa_assembly.RAST.CDS.1345 and bin69.fa_assembly.RAST.CDS.1347 and bin69.fa_assembly.RAST.CDS.1346

4. salicin transport via PEP:Pyr PTS (rxn05647_c0)
   Phosphoenolpyruvate [cytosol] + Salicin [extracellular space] <=> Pyruvate [cytosol] + Salicin-6P [cytosol]
   Genes: bin69.fa_assembly.RAST.CDS.667 and bin69.fa_assembly.RAST.CDS.667_mRNA

5. D-glucosamine transport via PEP:Pyr PTS (rxn05569_c0)
   Phosphoenolpyruvate [cytosol] + GLUM [extracellular space] <=> Pyruvate [cytosol] + D-Glucosamine phosphate [cytosol]
   Genes: bin69.fa_assembly.RAST.CDS.667 and bin69.fa_assembly.RAST.CDS.667_mRNA

6. D-fructose transport via PEP:Pyr PTS (rxn05560_c0)
   Phosphoenolpyruvate [cytosol] + D-Fructose [extracellular space] <=> Pyruvate [cytosol] + D-fructose-1-phosphate [cytosol]
   Genes: bin69.fa_assembly.RAST.CDS.667 and bin69.fa_assembly.RAST.CDS.667_mRNA

7. mannitol transport via PEP:Pyr PTS (rxn05617_c0)
   Phosphoenolpyruvate [cytosol] + D-Mannitol [extracellular space] <=> Pyruvate [cytosol] + D-mannitol-1-phosphate [cytosol]
   Genes: bin69.fa_assembly.RAST.CDS.667 and bin69.fa_assembly.RAST.CDS.667_mRNA

8. maltose transport via PEP:Pyr PTS (rxn05607_c0)
   Phosphoenolpyruvate [cytosol] + Maltose [extracellular space] <=> Pyruvate [cytosol] + maltose-6-phosphate [cytosol]
   Genes: bin69.fa_assembly.RAST.CDS.667 and bin69.fa_assembly.RAST.CDS.667_mRNA

9. N-Acetyl-D-glucosamine transport via PEP:Pyr PTS (rxn05485_c0)
   Phosphoenolpyruvate [cytosol] + N-Acetyl-D-glucosamine [extracellular space] <=> Pyruvate [cytosol] + N-Acetyl-D-glucosamine 6-phosphate [cytosol]
   Genes: bin69.fa_assembly.RAST.CDS.667 and bin69.fa_assembly.RAST.CDS.667_mRNA

10. D-mannose transport via PEP:Pyr PTS (rxn05610_c0)
   Phosphoenolpyruvate [cytosol] + D-Mannose [extracellular space] <=> Pyruvate [cytosol] + D-mannose-6-phosphate [cytosol]
   Genes: bin69.fa_assembly.RAST.CDS.667 and bin69.fa_assembly.RAST.CDS.667_mRNA

11. Cadmium-translocating P-type ATPase (rxn05516_c0), EC 3.6.3.3, 3.6.3.46
   H2O [cytosol] + ATP [cytosol] + Cd2+ [cytosol] => ADP [cytosol] + Phosphate [cytosol] + H+ [cytosol] + Cd2+ [extracellular space]
   Genes: bin69.fa_assembly.RAST.CDS.1783 and bin69.fa_assembly.RAST.CDS.1853

12. Copper transport via ABC system (rxn10481_c0)
   H2O [cytosol] + ATP [cytosol] + Cu2+ [extracellular space] => ADP [cytosol] + Phosphate [cytosol] + Cu2+ [cytosol] + H+ [cytosol]
   Genes: bin69.fa_assembly.RAST.CDS.1783 and bin69.fa_assembly.RAST.CDS.1853

13. spermidine transport via ABC system (rxn05175_c0), EC 3.6.3.31
   H2O [cytosol] + ATP [cytosol] + Spermidine [extracellular space] => ADP [cytosol] + Phosphate [cytosol] + H+ [cytosol] + Spermidine [cytosol]
   Genes: bin69.fa_assembly.RAST.CDS.516_mRNA and bin69.fa_assembly.RAST.CDS.513_mRNA and bin69.fa_assembly.RAST.CDS.514 and bin69.fa_assembly.RAST.CDS.516 and bin69.fa_assembly.RAST.CDS.515 and bin69.fa_assembly.RAST.CDS.514_mRNA and bin69.fa_assembly.RAST.CDS.511 and bin69.fa_assembly.RAST.CDS.511_mRNA and bin69.fa_assembly.RAST.CDS.512_mRNA and bin69.fa_assembly.RAST.CDS.512 and bin69.fa_assembly.RAST.CDS.513 and bin69.fa_assembly.RAST.CDS.515_mRNA

14. D-methionine transport via ABC system (rxn05183_c0), EC 7.4.2.j
   H2O [cytosol] + ATP [cytosol] + D-Methionine [extracellular space] => ADP [cytosol] + Phosphate [cytosol] + H+ [cytosol] + D-Methionine [cytosol]
   Genes: bin69.fa_assembly.RAST.CDS.688 and bin69.fa_assembly.RAST.CDS.688_mRNA and bin69.fa_assembly.RAST.CDS.687_mRNA and bin69.fa_assembly.RAST.CDS.687

15. L-arabinose transport via ABC system (rxn05173_c0)
   H2O [cytosol] + ATP [cytosol] + L-Arabinose [extracellular space] => ADP [cytosol] + Phosphate [cytosol] + H+ [cytosol] + L-Arabinose [cytosol]
   Genes: bin69.fa_assembly.RAST.CDS.1941_mRNA and bin69.fa_assembly.RAST.CDS.1331_mRNA and bin69.fa_assembly.RAST.CDS.1331 and bin69.fa_assembly.RAST.CDS.1941 and bin69.fa_assembly.RAST.CDS.1330 and bin69.fa_assembly.RAST.CDS.1942_mRNA and bin69.fa_assembly.RAST.CDS.1330_mRNA and bin69.fa_assembly.RAST.CDS.1942

16. L-methionine S-oxide transport via ABC system (rxn05613_c0)
   H2O [cytosol] + ATP [cytosol] + L-Methionine S-oxide [extracellular space] => ADP [cytosol] + Phosphate [cytosol] + H+ [cytosol] + L-Methionine S-oxide [cytosol]
   Genes: bin69.fa_assembly.RAST.CDS.688 and bin69.fa_assembly.RAST.CDS.688_mRNA and bin69.fa_assembly.RAST.CDS.687_mRNA and bin69.fa_assembly.RAST.CDS.687

17. phosphate transport in/out via three Na+ symporter (rxn05313_c0), EC 2.A.58.-.-
   Phosphate [extracellular space] + 3 Na+ [extracellular space] => Phosphate [cytosol] + 3 Na+ [cytosol]
   Genes: bin69.fa_assembly.RAST.CDS.227 and bin69.fa_assembly.RAST.CDS.227_mRNA

18. sulfate transport in via proton symport (rxn05651_c0), EC 2.A.53.-.-
   Sulfate [extracellular space] + H+ [extracellular space] <=> Sulfate [cytosol] + H+ [cytosol]
   Genes: bin69.fa_assembly.RAST.CDS.723_mRNA and bin69.fa_assembly.RAST.CDS.723

19. nonpolar-amino-acid-transporting ATPase (rxn05179_c0), EC 3.6.3.22
   H2O [cytosol] + ATP [cytosol] + L-Isoleucine [extracellular space] => ADP [cytosol] + Phosphate [cytosol] + H+ [cytosol] + L-Isoleucine [cytosol]
   Genes: bin69.fa_assembly.RAST.CDS.871_mRNA and bin69.fa_assembly.RAST.CDS.870 and bin69.fa_assembly.RAST.CDS.470_mRNA and bin69.fa_assembly.RAST.CDS.870_mRNA and bin69.fa_assembly.RAST.CDS.468 and bin69.fa_assembly.RAST.CDS.472_mRNA and bin69.fa_assembly.RAST.CDS.468_mRNA and bin69.fa_assembly.RAST.CDS.469 and bin69.fa_assembly.RAST.CDS.869_mRNA and bin69.fa_assembly.RAST.CDS.470 and bin69.fa_assembly.RAST.CDS.471 and bin69.fa_assembly.RAST.CDS.469_mRNA and bin69.fa_assembly.RAST.CDS.869 and bin69.fa_assembly.RAST.CDS.871 and bin69.fa_assembly.RAST.CDS.471_mRNA and bin69.fa_assembly.RAST.CDS.472

20. Biotin ABC transporter (rxn05223_c0)
   H2O [cytosol] + ATP [cytosol] + BIOT [extracellular space] => ADP [cytosol] + Phosphate [cytosol] + H+ [cytosol] + BIOT [cytosol]
   Genes: bin69.fa_assembly.RAST.CDS.327 and bin69.fa_assembly.RAST.CDS.327_mRNA

21. Vitamin ABC transport (rxn05187_c0)
   H2O [cytosol] + ATP [cytosol] + Vitamin B12 [extracellular space] => ADP [cytosol] + Phosphate [cytosol] + H+ [cytosol] + Vitamin B12 [cytosol]
   Genes: bin69.fa_assembly.RAST.CDS.2077

22. nonpolar-amino-acid-transporting ATPase (rxn05168_c0), EC 3.6.3.22
   H2O [cytosol] + ATP [cytosol] + L-Valine [extracellular space] => ADP [cytosol] + Phosphate [cytosol] + H+ [cytosol] + L-Valine [cytosol]
   Genes: bin69.fa_assembly.RAST.CDS.871_mRNA and bin69.fa_assembly.RAST.CDS.870 and bin69.fa_assembly.RAST.CDS.470_mRNA and bin69.fa_assembly.RAST.CDS.870_mRNA and bin69.fa_assembly.RAST.CDS.468 and bin69.fa_assembly.RAST.CDS.472_mRNA and bin69.fa_assembly.RAST.CDS.468_mRNA and bin69.fa_assembly.RAST.CDS.469 and bin69.fa_assembly.RAST.CDS.869_mRNA and bin69.fa_assembly.RAST.CDS.470 and bin69.fa_assembly.RAST.CDS.471 and bin69.fa_assembly.RAST.CDS.469_mRNA and bin69.fa_assembly.RAST.CDS.869 and bin69.fa_assembly.RAST.CDS.871 and bin69.fa_assembly.RAST.CDS.471_mRNA and bin69.fa_assembly.RAST.CDS.472

23. thiamine transport via ABC system (rxn05177_c0), EC 7.6.2.p
   H2O [cytosol] + ATP [cytosol] + Thiamin [extracellular space] => ADP [cytosol] + Phosphate [cytosol] + H+ [cytosol] + Thiamin [cytosol]
   Genes: bin69.fa_assembly.RAST.CDS.141 and bin69.fa_assembly.RAST.CDS.142 and bin69.fa_assembly.RAST.CDS.141_mRNA and bin69.fa_assembly.RAST.CDS.142_mRNA

24. Tetrathionate transport in via proton symport (rxn05730_c0)
   H+ [extracellular space] + Tetrathionate [extracellular space] <=> H+ [cytosol] + Tetrathionate [cytosol]

25. formate transport in via proton symport (rxn05559_c0)
   Formate [extracellular space] + H+ [extracellular space] <=> Formate [cytosol] + H+ [cytosol]

26. ATP phosphohydrolase (ferric-ion-transporting) (rxn05195_c0), EC 3.6.3.30
   H2O [cytosol] + ATP [cytosol] + fe3 [extracellular space] => ADP [cytosol] + Phosphate [cytosol] + H+ [cytosol] + fe3 [cytosol]

27. TrnRxn_cpd03662 (rxn39175_c0)
   n-Butanol [cytosol] <=> n-Butanol [extracellular space]

28. D-lactate transport via proton symport (periplasm) (rxn08350_c0)
   H+ [extracellular space] + D-Lactate [extracellular space] <=> H+ [cytosol] + D-Lactate [cytosol]

29. 4-Hydroxybenzoate transport via proton symport (rxn12549_c0)
   H+ [extracellular space] + 4-Hydroxybenzoate [extracellular space] => 4-Hydroxybenzoate [cytosol] + H+ [cytosol]

30. AMP transport in/out via proton symport (rxn05497_c0)
   AMP [extracellular space] + H+ [extracellular space] => AMP [cytosol] + H+ [cytosol]

31. CoA transporter (rxn10832_c0)
   CoA [extracellular space] => CoA [cytosol]

32. 5-Methylthio-D-ribose transport in/out via proton symport (rxn05481_c0)
   H+ [cytosol] + 5-Methylthio-D-ribose [cytosol] => H+ [extracellular space] + 5-Methylthio-D-ribose [extracellular space]

33. Glutathione transport via proton symport (rxn12539_c0)
   GSH [extracellular space] + H+ [extracellular space] => GSH [cytosol] + H+ [cytosol]

34. citrate transport in via Co complex (rxn05522_c0)
   H+ [extracellular space] + Citrate [extracellular space] + Co2+ [extracellular space] => H+ [cytosol] + Citrate [cytosol] + Co2+ [cytosol]

35. 4-Aminobenzoate mitochondrial transport via symport (rxn10421_c0)
   H+ [extracellular space] + ABEE [extracellular space] => H+ [cytosol] + ABEE [cytosol]

36. riboflavin transport in via proton symport (rxn05645_c0)
   H+ [extracellular space] + Riboflavin [extracellular space] => H+ [cytosol] + Riboflavin [cytosol]

37. citrate transport in via Zn complex (rxn05523_c0)
   Zn2+ [extracellular space] + H+ [extracellular space] + Citrate [extracellular space] => Zn2+ [cytosol] + H+ [cytosol] + Citrate [cytosol]

38. chorismate transport in/out via proton symport (rxn05519_c0)
   H+ [extracellular space] + Chorismate [extracellular space] => H+ [cytosol] + Chorismate [cytosol]

39. L-tryptophan transport in via proton symport (rxn05663_c0), EC 2.A.3.1.-
   L-Tryptophan [extracellular space] + H+ [extracellular space] => L-Tryptophan [cytosol] + H+ [cytosol]

40. citrate transport in via Mn complex (rxn05520_c0)
   Mn2+ [extracellular space] + H+ [extracellular space] + Citrate [extracellular space] => Mn2+ [cytosol] + H+ [cytosol] + Citrate [cytosol]

41. isocitrate transport in via Mg complex (rxn05589_c0)
   H+ [extracellular space] + Mg [extracellular space] + Isocitrate [extracellular space] => H+ [cytosol] + Mg [cytosol] + Isocitrate [cytosol]

42. citrate-Ca2+:H+ symporter (rxn05213_c0)
   Ca2+ [extracellular space] + H+ [extracellular space] + Citrate [extracellular space] => Ca2+ [cytosol] + H+ [cytosol] + Citrate [cytosol]